Cardiolipin Biosynthesis CL(16:1(9Z)/20:3(11Z,14Z,17Z)/18:2(9Z,12Z)/18:2(9Z,12Z)) (SMP0285175)

Organism: Mus musculus
Category: Metabolite Pathway / Metabolic

Summary
Cardiolipin (CL) is an important component of the inner mitochondrial membrane where it constitutes about 20% of the total lipid composition. It is essential for the optimal function of numerous enzymes that are involved in mitochondrial energy metabolism (Wikipedia). Cardiolipin biosynthesis occurs mainly in the mitochondria, but there also exists an alternative synthesis route for CDP-diacylglycerol that takes place in the endoplasmic reticulum. This second route may supplement this pathway. All membrane-localized enzymes are coloured dark green in the image. First, dihydroxyacetone phosphate (or glycerone phosphate) from glycolysis is used by the cytosolic enzyme glycerol-3-phosphate dehydrogenase [NAD(+)] to synthesize sn-glycerol 3-phosphate. Second, the mitochondrial outer membrane enzyme glycerol-3-phosphate acyltransferase esterifies an acyl-group to the sn-1 position of sn-glycerol 3-phosphate to form 1-acyl-sn-glycerol 3-phosphate (lysophosphatidic acid or LPA). Third, the enzyme 1-acyl-sn-glycerol-3-phosphate acyltransferase converts LPA into phosphatidic acid (PA or 1,2-diacyl-sn-glycerol 3-phosphate) by esterifying an acyl-group to the sn-2 position of the glycerol backbone. PA is then transferred to the inner mitochondrial membrane to continue cardiolipin synthesis. Fourth, magnesium-dependent phosphatidate cytidylyltransferase catalyzes the conversion of PA into CDP-diacylglycerol. Fifth, CDP-diacylglycerol--glycerol-3-phosphate 3-phosphatidyltransferase synthesizes phosphatidylglycerophosphate (PGP). Sixth, phosphatidylglycerophosphatase and protein-tyrosine phosphatase dephosphorylates PGP to form phosphatidylglycerol (PG). Last, cardiolipin synthase catalyzes the synthesis of cardiolipin by transferring a phosphatidyl group from a second CDP-diacylglycerol to PG. It requires a divalent metal cation cofactor.

Proteins
Glycerol-3-phosphate dehydrogenase [NAD(+)], cytoplasmic (Gpd1, P13707); Glycerol-3-phosphate dehydrogenase [NAD(+)], cytoplasmic (Gpd1, Q5DTS5); 1-Acyl-sn-glycerol-3-phosphate acyltransferase epsilon (Agpat5, Q9D1E8); 1-acyl-sn-glycerol-3-phosphate acyltransferase epsilon (Agpat5, Q8CGN6); Phosphatidate cytidylyltransferase 2 (Cds2, Q99L43); Phosphatidate cytidylyltransferase 2 (Cds2, Q6NSU1); CDP-diacylglycerol--glycerol-3-phosphate 3-phosphatidyltransferase, mitochondrial (Pgs1, Q8BHF7); CDP-diacylglycerol--glycerol-3-phosphate 3-phosphatidyltransferase, mitochondrial (Pgs1, Q8R4R7); Phosphatidylglycerophosphatase and protein-tyrosine phosphatase 1 (Ptpmt1, Q66GT5); Phosphatidylglycerophosphatase and protein-tyrosine phosphatase 1 (Ptpmt1, Q9D622); Glycerol-3-phosphate acyltransferase; Cardiolipin synthase

Genes in the diagram
Gpam, Crls1

Metabolites
CDP-DG(18:2(9Z,12Z)/18:2(9Z,12Z)); Coenzyme A; Cytidine monophosphate; Cytidine triphosphate; Dihydroxyacetone phosphate; Eicosatrienoyl-CoA; Glycerol 3-phosphate; Hydrogen Ion; LysoPA(16:1(9Z)/0:0); NAD; NADH; PG(16:0/16:0); Phosphate; Pyrophosphate; Water

Reactions among these elements
1. Dihydroxyacetone phosphate + NADH => Glycerol 3-phosphate + NAD; enzyme: Glycerol-3-phosphate dehydrogenase [NAD(+)], cytoplasmic (Gpd1)

References
PMID 3027100, PMID 3755721, PMID 3015943, PMID 1721057, PMID 16682971, PMID 16141072